# Glycerolipid metabolism - Bradyrhizobium genosp. A
KEGG pathway bgea00561
Organism: Bradyrhizobium genosp. A (Prokaryotes > Bacteria > Alphaproteobacteria > Bradyrhizobium)
Projected from a reference pathway through KEGG orthologs, so not all of it need apply to this organism.
Only part of this genome's gene assignments is listed here.
Class: Metabolism > Lipid metabolism

Reactions
- Glycerol => sn-Glycerol 3-phosphate. ATP + Glycerol <=> ADP + sn-Glycerol 3-phosphate (R00847, EC 2.7.1.30). Catalysed by glycerol kinase: glpK (ACP2YP_36125).
- Glycerone => Glycerone phosphate. Phosphoenolpyruvate + Glycerone <=> Pyruvate + Glycerone phosphate (R01012, EC 2.7.1.121). Catalysed by phosphoenolpyruvate---glycerone phosphotransferase subunit DhaK: dhaK (ACP2YP_15470); phosphoenolpyruvate---glycerone phosphotransferase subunit DhaL: dhaL (ACP2YP_15445).
- D-Glyceraldehyde <=> D-Glycerate. D-Glyceraldehyde + NAD+ + H2O <=> D-Glycerate + NADH + H+ (R01752, EC 1.2.1.3). Catalysed by aldehyde dehydrogenase (NAD+): ACP2YP_05825.
- Acyl-[acyl-carrier protein] => Acyl phosphate. Acyl-[acyl-carrier protein] + Orthophosphate <=> Acyl phosphate + Acyl-carrier protein (R12240, EC 2.3.1.274). Catalysed by phosphate acyltransferase: plsX (ACP2YP_22450).
